A KEGG organism pathway
Organism: Hyphomicrobium denitrificans 1NES1 (Prokaryotes > Bacteria > Alphaproteobacteria > Hyphomicrobium)
Derived from the reference map by orthology, which does not show that the pathway is active here.
Only part of this genome's gene assignments is listed here.

Reactions:
D-Ornithine <=> 5-Amino-2-oxopentanoic acid. D-Ornithine + 2-Oxo acid <=> 5-Amino-2-oxopentanoic acid + D-Amino acid (R02459, EC 2.6.1.21). Catalysed by D-alanine transaminase: HYPDE_30323.
D-Arginine <=> 5-Guanidino-2-oxopentanoate. D-Arginine + 2-Oxo acid <=> 5-Guanidino-2-oxopentanoate + D-Amino acid (R02924, EC 2.6.1.21). Catalysed by D-alanine transaminase: HYPDE_30323.
L-Alanine <=> D-Alanine (R00401, EC 5.1.1.1). Catalysed by alanine racemase: alr (HYPDE_30488).
D-Alanine <=> Pyruvate. D-Alanine + 2-Oxoglutarate <=> Pyruvate + D-Glutamate (R01148, EC 2.6.1.21). Catalysed by D-alanine transaminase: HYPDE_30323.
D-Alanine => D-Alanyl-D-alanine. ATP + 2 D-Alanine <=> ADP + Orthophosphate + D-Alanyl-D-alanine (R01150, EC 6.3.2.4). Catalysed by D-alanine-D-alanine ligase: HYPDE_23763.
D-Alanine <=> Pyruvate. D-Amino acid + Pyruvate <=> 2-Oxo acid + D-Alanine (R01344, EC 2.6.1.21). Catalysed by D-alanine transaminase: HYPDE_30323.
D-Glutamine => D-Glutamate. D-Glutamine + H2O <=> D-Glutamate + Ammonia (R01579, EC 3.5.1.2). Catalysed by glutaminase: HYPDE_24568; phosphoribosylformylglycinamidine synthase subunit PurQ / glutaminase: HYPDE_33513.
D-Glutamate => UDP-N-acetylmuramoyl-L-alanyl-D-glutamate. ATP + UDP-N-acetylmuramoyl-L-alanine + D-Glutamate <=> ADP + Orthophosphate + UDP-N-acetylmuramoyl-L-alanyl-D-glutamate (R02783, EC 6.3.2.9). Catalysed by UDP-N-acetylmuramoylalanine--D-glutamate ligase: murD (HYPDE_23738).
N-Acetyl-D-glutamate <=> N-Acetyl-L-glutamate (R13097, EC 5.1.1.25). Catalysed by L-Ala-D/L-Glu epimerase / N-acetyl-D-glutamate racemase: HYPDE_30028.
L-Glutamate <=> D-Glutamate (R00260, EC 5.1.1.3). Catalysed by glutamate racemase: HYPDE_41613.
D-Phenylalanine <=> Phenylpyruvate. D-Phenylalanine + 2-Oxoglutarate <=> Phenylpyruvate + D-Glutamate (R01582, EC 2.6.1.21). Catalysed by D-alanine transaminase: HYPDE_30323.
LL-2,6-Diaminoheptanedioate <=> meso-2,6-Diaminoheptanedioate (R02735, EC 5.1.1.7). Catalysed by diaminopimelate epimerase: dapF (HYPDE_39938).
meso-2,6-Diaminoheptanedioate => L-Lysine. meso-2,6-Diaminoheptanedioate <=> L-Lysine + CO2 (R00451, EC 4.1.1.20). Catalysed by diaminopimelate decarboxylase: HYPDE_22723.
D-Lysine => 6-Amino-2-oxohexanoate. D-Lysine + 2-Oxo acid <=> 6-Amino-2-oxohexanoate + D-Amino acid (R02851, EC 2.6.1.21). Catalysed by D-alanine transaminase: HYPDE_30323.

Name of this pathway: D-Amino acid metabolism - Hyphomicrobium denitrificans 1NES1
KEGG pathway hdt00470
Class: Metabolism > Metabolism of other amino acids
